AGORA2 Streptococcus mutans ATCC 25175: genome-scale metabolic model of Streptococcus mutans ATCC 25175 (version 2.01)
AGORA2 reconstructs the metabolism of human-associated microbes: drafts from KBase/ModelSEED refined with the DEMETER pipeline (Heinken et al. 2023, PMID 36658342).

The model has 1237 reactions, 1077 metabolites and 629 genes. Metabolites by compartment: cytosol 924, extracellular space 153.

Subsystems (reactions, genes):
- Exchange/demand reaction: 168, 109
- Transport, extracellular: 155, 80
- Glycerophospholipid metabolism: 123, 18
- Fatty acid synthesis: 104, 7
- Cell wall biosynthesis: 60, 23
- Nucleotide interconversion: 54, 29
- Glycolysis/gluconeogenesis: 29, 34
- Folate metabolism: 27, 20
- Pyrimidine synthesis: 24, 15
- Valine, leucine, and isoleucine metabolism: 23, 16
- Methionine and cysteine metabolism: 23, 21
- Arginine and proline metabolism: 21, 19
- Ubiquinone and other terpenoid-quinone biosynthesis: 19, 0
- Peptide metabolism: 18, 2
- Starch and sucrose metabolism: 18, 9
- Pyruvate metabolism: 15, 18
- Glycine, serine, alanine, and threonine metabolism: 14, 13
- Histidine metabolism: 14, 16
- Pyrimidine catabolism: 14, 9
- Fructose and mannose metabolism: 14, 11
- Citric acid cycle: 13, 11
- Pentose phosphate pathway: 13, 11
- NAD metabolism: 13, 10
- Tryptophan metabolism: 12, 9
- Phenylalanine metabolism: 12, 19
- CoA synthesis: 11, 10
- Purine catabolism: 11, 8
- Vitamin B12 metabolism: 11, 1
- Aminosugar metabolism: 11, 10
- Purine synthesis: 11, 10
- Galactose metabolism: 10, 11
- Terpenoid backbone biosynthesis: 10, 1
- Lysine metabolism: 9, 4
- Vitamin B6 metabolism: 9, 8
- Alanine and aspartate metabolism: 9, 10
- Plant polysaccharide degradation: 9, 3
- Propanoate metabolism: 8, 12
- Heme synthesis: 7, 2
- Pentose and glucuronate interconversions: 6, 6
- Urea cycle: 6, 4
- Butanoate metabolism: 6, 12
- Squalene and cholesterol synthesis: 6, 7
- Reactions with no subsystem: 5, 12
- Vitamin B2 metabolism: 5, 6
- Glutamate metabolism: 5, 7
- Tyrosine metabolism: 4, 5
- Fatty acid oxidation: 4, 6
- Nucleotide salvage pathway: 4, 4
- Glutathione metabolism: 4, 6
- Drug metabolism: 4, 4
- Lipopolysaccharide biosynthesis: 4, 4
- Unassigned: 4, 7
- Thiamine metabolism: 4, 5
- Tetrahydrobiopterin metabolism: 3, 4
- Cholesterol metabolism: 3, 2
- Glyoxylate and dicarboxylate metabolism: 3, 3
- Inositol phosphate metabolism: 3, 1
- Benzoate degradation: 2, 2
- Biotin metabolism: 2, 4
- Ascorbate and aldarate metabolism: 2, 2
- Methane metabolism: 2, 1
- Nucleotide sugar metabolism: 2, 2
- tRNA Charging: 2, 1
- ROS detoxification: 2, 2
- Sulfur metabolism: 2, 4
- Beta-alanine metabolism: 1, 1
- Aminobenzoate degradation: 1, 1
- N-glycan degradation: 1, 0
- Miscellaneous: 1, 2
- N-glycan metabolism: 1, 0
- O-glycan degradation: 1, 1
- Oxidative phosphorylation: 1, 1
- Vitamin A metabolism: 1, 2
- Lipoate metabolism: 1, 1
- Carbon fixation in photosynthetic organisms: 1, 1
- CoA catabolism: 1, 1
- Bile acid synthesis: 1, 2

Biomass reaction biomass084: 0.0079397 10-Formyltetrahydrofolate + 0.0079397 2-Demethylmenaquinone 8 + 0.0079397 5-Methyltetrahydrofolate + 0.0079397 acyl carrier protein + 0.0018061 Peptidoglycan polymer (n subunits) + 0.0079397 Adenosylcobalamin + 0.0018061 Anteisoheptadecanoyllipoteichoic acid (n=24), linked, unsubstituted + 0.0018061 Anteisoheptadecanoyllipoteichoic acid (n=24), linked, N-acetyl-D-glucosamine + 0.0018061 Anteisoheptadecanoyllipoteichoic acid (n=24), linked, D-alanine substituted + 0.0018061 Anteisoheptadecanoyllipoteichoic acid (n=24), linked, glucose substituted + 0.26756 L-alanine + 0.0079397 S-Adenosyl-L-methionine + 0.1934 L-arginine + 0.14833 L-asparagine + 0.14833 L-aspartate + 41.2914 ATP + 0.0079397 calcium(2+) + 0.0079397 Chloride + 0.0085871 cardiolipin (tetraoctadecanoyl, n-C18:0) + 0.0085871 cardiolipin (14-methyl-hexadecanoyl, anteiso-C17) + 0.0085871 cardiolipin (15-methyl-hexadecanoyl, iso-C17) + 0.0079397 Coenzyme A + 0.0079397 Co2+ + 0.026124 CTP + 0.0079397 Cu2+ + 0.056954 L-cysteine + 0.016967 dATP + 0.0099099 dCTP + 0.0099099 dGTP + DNA replication + 0.016967 dTTP + 0.0079397 Flavin adenine dinucleotide oxidized + 0.0079397 Fe2+ + 0.0079397 Fe3+ + 0.26101 L-glutamine + 0.26101 L-glutamate + 0.40933 Glycine + 0.0018061 glycerol teichoic acid (n=45), linked, unsubstituted + 0.0018061 glycerol teichoic acid (n=45), linked, D-ala substituted + 0.0018061 glycerol teichoic acid (n=45), linked, glucose substituted + 0.0079397 Reduced glutathione + 0.042403 GTP + 41.257 proton + 0.081948 L-histidine + 0.0018061 Isoheptadecanoyllipoteichoic acid (n=24), linked, unsubstituted + 0.0018061 Isoheptadecanoyllipoteichoic acid (n=24), linked, N-acetyl-D-glucosamine + 0.0018061 Isoheptadecanoyllipoteichoic acid (n=24), linked, D-alanine substituted + 0.0018061 Isoheptadecanoyllipoteichoic acid (n=24), linked, glucose substituted + 0.27043 L-isoleucine + 0.0079397 potassium + 0.34746 L-leucine + 0.3237 L-lysine + 0.1135 L-methionine + 0.0079397 magnesium + 0.0079397 Mn2+ + 0.0079397 Menaquinone 8 + 0.0079397 Nicotinamide adenine dinucleotide + 0.0079397 Nicotinamide adenine dinucleotide phosphate + 0.0085871 phosphatidylethanolamine (dioctadecanoyl, n-C18:0) + 0.0085871 Phosphatidylethanolamine (14-methyl-hexadecanoyl, anteiso-C17) + 0.0085871 Phosphatidylethanolamine (15-methyl-hexadecanoyl, iso-C17) + 0.0085871 Phosphatidylglycerol (dioctadecanoyl, n-C18:0) + 0.0085871 Phosphatidylglycerol (14-methyl-hexadecanoyl, anteiso-C17) + 0.0085871 Phosphatidylglycerol (15-methyl-hexadecanoyl, iso-C17) + 0.17619 L-phenylalanine + 0.0079397 Protoheme + 0.16103 L-proline + Protein biosynthesis + 0.0079397 Putrescine + 0.0079397 Pyridoxal 5-phosphate + 0.0079397 Ubiquinone-8 + 0.0079397 Riboflavin + RNA transcription + 0.21675 L-serine + 0.0079397 Siroheme + 0.0079397 sulfate + 0.0079397 Spermidine + 0.0018061 Stearoyllipoteichoic acid (n=24), linked, unsubstituted + 0.0018061 Stearoyllipoteichoic acid (n=24), linked, N-acetyl-D-glucosamine + 0.0018061 Stearoyllipoteichoic acid (n=24), linked, D-alanine substituted + 0.0018061 Stearoyllipoteichoic acid (n=24), linked, glucose substituted + 0.0018061 minor teichoic acid (acetylgalactosamine glucose phosphate, n=30) + 0.0079397 5,6,7,8-Tetrahydrofolate + 0.0079397 Thiamine diphosphate + 0.18684 L-threonine + 0.054496 L-tryptophan + 0.11104 L-tyrosine + 0.0018061 Undecaprenyl diphosphate + 0.028225 UTP + 0.30772 L-valine + 0.0079397 Zinc => 0.0072242 Peptidoglycan polymer (n-1 subunits) + 41.257 ADP + 0.0079397 apoprotein + Produced biomass + 0.0079397 Cobinamide + 0.0079397 5,6-Dimethylbenzimidazole + 45.354 Water + 41.2491 hydrogenphosphate + 0.1849 Diphosphate